Tetrahydrobiopterin metabolism in Helicobacter pylori BM013A
Subsystem of AGORA2 Helicobacter pylori BM013A, a genome-scale metabolic model of Helicobacter pylori BM013A, version 2.01. It holds 3 reactions and 3 genes.
Reactions are grouped by the subsystem they have in other AGORA2 strains.

- 6,7-dihydrobiopterin + H+ + NADH → NAD+ + 5,6,7,8-tetrahydrobiopterin in the cytoplasm. 6, 7-Dihydropteridine Reductase (EC 1.5.1.34), encoded by Helicobacter_pylori_BM013A__.RAST.CDS.903 or Helicobacter_pylori_BM013A__.RAST.CDS.591. MetaNetX MNXR97436.
- GTP + H2O → 7,8-dihydroneopterin 3-triphosphate(4-) + Formate + H+ in the cytoplasm. GTP Cyclohydrolase I (EC 3.5.4.16), encoded by Helicobacter_pylori_BM013A__.RAST.CDS.875. Rhea 17476; KEGG R00424; MetaNetX MNXR100453.
- 6,7-dihydrobiopterin + H+ + NADPH → NADP+ + 5,6,7,8-tetrahydrobiopterin in the cytoplasm. NADPH:6, 7-Dihydropteridine Oxidoreductase Ec:1.5.1.34, encoded by Helicobacter_pylori_BM013A__.RAST.CDS.903 or Helicobacter_pylori_BM013A__.RAST.CDS.591. MetaNetX MNXR105334.